# Metabolic pathways - Ursus maritimus (polar bear) (part 15 of 15)
KEGG pathway umr01100
Organism: Ursus maritimus (polar bear) (Eukaryotes > Animals > Mammals > Carnivora)
Projected from a reference pathway through KEGG orthologs, so not all of it need apply to this organism.

## Further reactions
  Links Long-chain acyl-CoA and CoA. Long-chain acyl-CoA + H2O <=> Long-chain fatty acid + CoA (R09450, EC 3.1.2.2). Catalysed by acyl-coenzyme A thioesterase 1/2/4: 103674204, 103674212; acyl-coenzyme A thioesterase THEM4: THEM4 (103667498); acyl-coenzyme A thioesterase 7: ACOT7; acyl-coenzyme A thioesterase THEM5: THEM5 (103667500); acyl-coenzyme A thioesterase MBLAC2: MBLAC2 (103672158).
  Prostaglandin F2alpha <=> Prostaglandin H2. Thioredoxin + Prostaglandin H2 <=> Thioredoxin disulfide + Prostaglandin F2alpha (R09506, EC 1.11.1.20). Catalysed by prostamide/prostaglandin F2alpha synthase: PRXL2B (103678433).
  FADH2 <=> FAD. FAD + NADPH + H+ <=> FADH2 + NADP+ (R09520, EC 1.5.1.30). Catalysed by biliverdin reductase / flavin reductase: BLVRB.
  Phosphatidylinositol-3,4,5-trisphosphate <=> 1-Phosphatidyl-1D-myo-inositol 3,4-bisphosphate. Phosphatidylinositol-3,4,5-trisphosphate + H2O <=> 1-Phosphatidyl-1D-myo-inositol 3,4-bisphosphate + Orthophosphate (R09827, EC 3.1.3.36, 3.1.3.86). Catalysed by inositol polyphosphate 5-phosphatase INPP5B/F: INPP5B, OCRL; phosphatidylinositol-3,4,5-trisphosphate 5-phosphatase 1: INPP5D (103662839); phosphatidylinositol-3,4,5-trisphosphate 5-phosphatase 2: INPPL1 (103678107); inositol polyphosphate 5-phosphatase INPP5E: INPP5E; synaptojanin: SYNJ2, SYNJ1.
  Leukotriene C4 <=> Leukotriene D4. Leukotriene C4 + H2O <=> Leukotriene D4 + L-Glutamate (R09875, EC 3.4.19.14). Catalysed by gamma-glutamyltranspeptidase / glutathione hydrolase / leukotriene-C4 hydrolase: GGT1, GGT5.
  2,3-Epoxymenaquinone <=> Menaquinol. 2,3-Epoxymenaquinone + Gla protein + H2O <=> Menaquinol + Gla protein precursor + CO2 + Oxygen (R09991, EC 4.1.1.90). Catalysed by vitamin K-dependent gamma-carboxylase: GGCX.
  2,3-Epoxymenaquinone <=> Menaquinone. 2,3-Epoxymenaquinone + Dithiothreitol <=> Menaquinone + Oxidized dithiothreitol + H2O (R09992, EC 1.17.4.4). Catalysed by vitamin-K-epoxide reductase (warfarin-sensitive): VKORC1, VKORC1L1.
  Linamarin <=> Acetone cyanohydrin. Linamarin + H2O <=> Acetone cyanohydrin + beta-D-Glucose (R10040, EC 3.2.1.21). Catalysed by beta-glucosidase: 103658444.
  N-Acetylaspartylglutamylglutamate <=> N-Acetylaspartylglutamate. N-Acetylaspartylglutamylglutamate + H2O <=> N-Acetylaspartylglutamate + L-Glutamate (R10688, EC 3.4.17.21). Catalysed by glutamate carboxypeptidase II (folate hydrolase 1): FOLH1B (103675371).
  N-Acetylaspartylglutamate <=> N-Acetyl-L-aspartate. ATP + N-Acetyl-L-aspartate + L-Glutamate <=> ADP + Orthophosphate + N-Acetylaspartylglutamate (R10678, EC 6.3.2.41, 6.3.2.42). Catalysed by beta-citrylglutamate/N-acetylaspartylglutamate synthase: RIMKLB; N-acetylaspartylglutamate/N-acetylaspartylglutamylglutamate synthase: RIMKLA (103670923).
  N-Acetylaspartylglutamate <=> N-Acetyl-L-aspartate. N-Acetylaspartylglutamate + H2O <=> N-Acetyl-L-aspartate + L-Glutamate (R10687, EC 3.4.17.21). Catalysed by glutamate carboxypeptidase II (folate hydrolase 1): FOLH1B.
  N-Acetylaspartylglutamylglutamate <=> N-Acetylaspartylglutamate. ATP + N-Acetylaspartylglutamate + L-Glutamate <=> ADP + Orthophosphate + N-Acetylaspartylglutamylglutamate (R10693, EC 6.3.2.42). Catalysed by N-acetylaspartylglutamate/N-acetylaspartylglutamylglutamate synthase: RIMKLA.
  Very-long-chain (3R)-3-hydroxyacyl-CoA <=> Very-long-chain 3-oxoacyl-CoA. Very-long-chain (3R)-3-hydroxyacyl-CoA + NADP+ <=> Very-long-chain 3-oxoacyl-CoA + NADPH + H+ (R10826, EC 1.1.1.330). Catalysed by 17beta-estradiol 17-dehydrogenase / very-long-chain 3-oxoacyl-CoA reductase: HSD17B12.
  Very-long-chain (3R)-3-hydroxyacyl-CoA <=> Very-long-chain trans-2,3-dehydroacyl-CoA. Very-long-chain (3R)-3-hydroxyacyl-CoA <=> Very-long-chain trans-2,3-dehydroacyl-CoA + H2O (R10827, EC 4.2.1.134). Catalysed by very-long-chain (3R)-3-hydroxyacyl-CoA dehydratase: HACD4 (103662151), HACD1 (103664207), HACD2 (103678825), HACD3 (103679073).
  1-Phosphatidyl-1D-myo-inositol 3,5-bisphosphate <=> 1-Phosphatidyl-1D-myo-inositol 5-phosphate. 1-Phosphatidyl-1D-myo-inositol 3,5-bisphosphate + H2O <=> 1-Phosphatidyl-1D-myo-inositol 5-phosphate + Orthophosphate (R10928, EC 3.1.3.95). Catalysed by myotubularin: MTM1; myotubularin-related protein 1/2: MTMR2 (103660720), MTMR1 (103662580); myotubularin-related protein 3/4: MTMR3 (103659251), MTMR4 (103667349); myotubularin-related protein 6/7/8: MTMR6 (103664301), MTMR7 (103681375); myotubularin-related protein 14: MTMR14 (103669649).
  1-Phosphatidyl-1D-myo-inositol 5-phosphate <=> 1-Phosphatidyl-D-myo-inositol 4,5-bisphosphate. ATP + 1-Phosphatidyl-1D-myo-inositol 5-phosphate <=> ADP + 1-Phosphatidyl-D-myo-inositol 4,5-bisphosphate (R05803, EC 2.7.1.149). Catalysed by 1-phosphatidylinositol-5-phosphate 4-kinase: PIP4K2C (103656938), PIP4K2B (103661240), PIP4K2A (103664233).
  (S)-2-Aminobutanoate <=> 2-Oxobutanoate. (S)-2-Aminobutanoate + 2-Oxoglutarate <=> 2-Oxobutanoate + L-Glutamate (R10991, EC 2.6.1.42). Catalysed by branched-chain amino acid aminotransferase: BCAT2, BCAT1.
  (S)-2-Aminobutanoate <=> 2-Oxobutanoate. L-Alanine + 2-Oxobutanoate <=> Pyruvate + (S)-2-Aminobutanoate (R10992, EC 2.6.1.44). Catalysed by alanine-glyoxylate transaminase / (R)-3-amino-2-methylpropionate-pyruvate transaminase: AGXT2.
  (S)-2-Aminobutanoate <=> gamma-L-Glutamyl-L-2-aminobutyrate. ATP + L-Glutamate + (S)-2-Aminobutanoate <=> ADP + Orthophosphate + gamma-L-Glutamyl-L-2-aminobutyrate (R10993, EC 6.3.2.2). Catalysed by glutamate---cysteine ligase catalytic subunit: GCLC; glutamate---cysteine ligase regulatory subunit: GCLM.
  gamma-L-Glutamyl-L-2-aminobutyrate <=> Ophthalmate. ATP + gamma-L-Glutamyl-L-2-aminobutyrate + Glycine <=> ADP + Orthophosphate + Ophthalmate (R10994, EC 6.3.2.3). Catalysed by glutathione synthase: GSS.
  Isomaltose <=> D-Glucose. Isomaltose + H2O <=> alpha-D-Glucose + D-Glucose (R01718, EC 3.2.1.10). Catalysed by sucrase-isomaltase: SI.
  1-Phosphatidyl-1D-myo-inositol 3,5-bisphosphate <=> 1-Phosphatidyl-1D-myo-inositol 3-phosphate. 1-Phosphatidyl-1D-myo-inositol 3,5-bisphosphate + H2O <=> 1-Phosphatidyl-1D-myo-inositol 3-phosphate + Orthophosphate (R12124, EC 3.1.3.-). Catalysed by phosphatidylinositol 3,5-bisphosphate 5-phosphatase: FIG4 (103677005).
  Polyprenol <=> Dolichol. Dolichol + NADP+ <=> Polyprenol + NADPH + H+ (R12299, EC 1.3.1.94). Catalysed by 3-oxo-5-alpha-steroid 4-dehydrogenase 3 / polyprenol reductase: SRD5A3.
  Dolichol <=> Dolichyl phosphate. CTP + Dolichol <=> CDP + Dolichyl phosphate (R01018, EC 2.7.1.108). Catalysed by dolichol kinase: DOLK (103670275).
  Dolichol <=> Dolichal. Dolichol + NADP+ <=> Dolichal + NADPH + H+ (R13403, EC 1.1.1.441). Catalysed by polyprenol dehydrogenase [NAD(P)H]: DHRSX (103666334).
  Dolichal <=> ditrans,polycis-Polyprenal. Dolichal + NADP+ <=> ditrans,polycis-Polyprenal + NADPH + H+ (R13444, EC 1.3.1.94). Catalysed by 3-oxo-5-alpha-steroid 4-dehydrogenase 3 / polyprenol reductase: SRD5A3.
  C22972 <=> C22966 + Hexadecanoic acid. C22972 + H2O <=> C22966 + Hexadecanoic acid (R12687, EC 3.-.-.-). Catalysed by GPI inositol-deacylase: PGAP1.
  C22966 <=> C22967. C22966 + H2O <=> C22967 + Unsaturated fatty acid (R13395, EC 3.1.1.-). Catalysed by post-GPI attachment to proteins factor 3: PGAP3.
  Daidzin <=> Daidzein. Daidzin + H2O <=> Daidzein + beta-D-Glucose (R13051, EC 3.2.1.21). Catalysed by beta-glucosidase: 103658444.
  Sialyl-3-paragloboside <=> IV4GalNAcb-SPG ganglioside. Sialyl-3-paragloboside + UDP-N-acetyl-D-galactosamine <=> IV4GalNAcb-SPG ganglioside + UDP (R13169, EC 2.4.1.165). Catalysed by beta-1,4-N-acetylgalactosaminyltransferase 2: B4GALNT2 (103661027).
  Globo-H <=> Globo-A. Globo-H + UDP-N-acetyl-D-galactosamine <=> Globo-A + UDP (R13171, EC 2.4.1.40). Catalysed by histo-blood group ABO system transferase: 103670246, 103673989, 103679933.
  Globo-H <=> Globo-B. Globo-H + UDP-D-galactose <=> Globo-B + UDP (R13172, EC 2.4.1.37). Catalysed by histo-blood group ABO system transferase: 103670246, 103673989, 103679933.
  5alpha-Pregnane-3,20-dione <=> 5alpha-Pregnan-17alpha-ol-3,20-dione. 5alpha-Pregnane-3,20-dione + [Reduced NADPH---hemoprotein reductase] + Oxygen <=> 5alpha-Pregnan-17alpha-ol-3,20-dione + [Oxidized NADPH---hemoprotein reductase] + H2O (R13212, EC 1.14.14.19). Catalysed by steroid 17alpha-monooxygenase / 17alpha-hydroxyprogesterone deacetylase: 103681600.
  (GlcN)1 (Man)3 (EtN)2 (P)2 (protein)1 (Ino-P)1 <=> (GalNAc)1 (GlcN)1 (Man)3 (EtN)2 (P)2 (protein)1 (Ino-P)1. UDP-N-acetyl-D-galactosamine + G13046 <=> UDP + G13350 (R13390). Catalysed by post-GPI attachment to proteins factor 4: PGAP4 (103678528).
  (GalNAc)1 (GlcN)1 (Man)3 (EtN)2 (P)2 (protein)1 (Ino-P)1 <=> (Gal)1 (GalNAc)1 (GlcN)1 (Man)3 (EtN)2 (P)2 (protein)1 (Ino-P)1. UDP-D-galactose + G13350 <=> UDP + G13351 (R13391, EC 2.4.1.62). Catalysed by ganglioside galactosyltransferase: B3GALT4.
  Polyprenol <=> ditrans,polycis-Polyprenal. Polyprenol + NAD+ <=> ditrans,polycis-Polyprenal + NADH + H+ (R13402, EC 1.1.1.441). Catalysed by polyprenol dehydrogenase [NAD(P)H]: DHRSX.
  21-Deoxycortisol <=> 11beta-Hydroxyandrost-4-ene-3,17-dione. 21-Deoxycortisol + [Reduced NADPH---hemoprotein reductase] + Oxygen <=> 11beta-Hydroxyandrost-4-ene-3,17-dione + Acetate + [Oxidized NADPH---hemoprotein reductase] + H2O (R13460, EC 1.14.14.32). Catalysed by steroid 17alpha-monooxygenase / 17alpha-hydroxyprogesterone deacetylase: 103681600.
  Acyl-[acyl-carrier protein] + Malonyl-[acyl-carrier protein] <=> 3-Oxoacyl-[acyl-carrier protein] + CO2 + Acyl-carrier protein (R02768, EC 2.3.1.179). Catalysed by 3-oxoacyl-[acyl-carrier-protein] synthase II: OXSM.

## Other genes on the map
  103673823: cytochrome b-c1 complex subunit Rieske, mitochondrial [K00411; EC 7.1.1.8]
  CYTB (804871): cytochrome b [K00412]
  103656658: ubiquinol-cytochrome c reductase cytochrome c1 subunit [K00413]
  103674845: cytochrome b-c1 complex subunit 1, mitochondrial isoform X1 [K00414]
  103668880: cytochrome b-c1 complex subunit 2, mitochondrial isoform X1 [K00415]
  103663786: ubiquinol-cytochrome c reductase subunit 6 [K00416]
  103670755: ubiquinol-cytochrome c reductase subunit 6 [K00416]
  103661483: ubiquinol-cytochrome c reductase subunit 7 [K00417]
  103674244: ubiquinol-cytochrome c reductase subunit 7 [K00417]
  103663827: ubiquinol-cytochrome c reductase subunit 8 [K00418]
  103659249: ubiquinol-cytochrome c reductase subunit 9 [K00419]
  103681641: ubiquinol-cytochrome c reductase subunit 10 [K00420]
  SCD5 (103665419): stearoyl-CoA desaturase 5 [K00507; EC 1.14.19.1]
  SCD (103677054): stearoyl-CoA desaturase [K00507; EC 1.14.19.1]
  B3GAT1 (103660755): galactosylgalactosylxylosylprotein 3-beta-glucuronosyltransferase 1 [K00735; EC 2.4.1.135]
  103670658: beta-galactoside alpha-2,6-sialyltransferase 2 [K00779; EC 2.4.3.1]
  ATP4A (103682508): potassium-transporting ATPase alpha chain 1 [K01542; EC 7.2.2.19]
  ATP4B (103657517): potassium-transporting ATPase subunit beta [K01543; EC 7.2.2.19]
  ATP12A (103664389): LOW QUALITY PROTEIN: potassium-transporting ATPase alpha chain 2 [K01544; EC 7.2.2.19]
  GLCE (103679039): D-glucuronyl C5-epimerase isoform X1 [K01793; EC 5.1.3.17]
  ATP8 (804866): ATP synthase F0 subunit 8 [K02125]
  ATP6 (804865): ATP synthase F0 subunit 6 [K02126]
  ATP5PB (103675040): ATP synthase F(0) complex subunit B1, mitochondrial [K02127]
  ATP5MC3 (103659901): ATP synthase F(0) complex subunit C3, mitochondrial [K02128]
  ATP5MC1 (103660617): ATP synthase F(0) complex subunit C1, mitochondrial isoform X1 [K02128]
  ATP5MC2 (103675541): ATP synthase F(0) complex subunit C2, mitochondrial isoform X1 [K02128]
  ATP5ME (103676351): ATP synthase subunit e, mitochondrial isoform X1 [K02129]
  103663900: ATP synthase subunit f, mitochondrial-like [K02130]
  ATP5MF (103669985): ATP synthase subunit f, mitochondrial [K02130]
  103677437: ATP synthase subunit f, mitochondrial-like [K02130]
  121100221: LOW QUALITY PROTEIN: ATP synthase subunit f, mitochondrial-like [K02130]
  121101318: ATP synthase subunit f, mitochondrial-like [K02130]
  ATP5PF (103673070): ATP synthase-coupling factor 6, mitochondrial [K02131]
  ATP5F1A (103663788): ATP synthase subunit alpha, mitochondrial [K02132]
  ATP5F1B (103656310): ATP synthase subunit beta, mitochondrial [K02133; EC 7.1.2.2]
  ATP5F1D (103681631): ATP synthase subunit delta, mitochondrial [K02134]
  ATP5F1E (103670961): ATP synthase subunit epsilon, mitochondrial [K02135]
  ATP5F1C (103676258): ATP synthase subunit gamma, mitochondrial isoform X2 [K02136]
  ATP5PO (103673122): ATP synthase subunit O, mitochondrial [K02137]
  ATP5PD (103665721): ATP synthase subunit d, mitochondrial [K02138]
  ATP5MG (103662508): ATP synthase subunit g, mitochondrial [K02140]
  103680231: LOW QUALITY PROTEIN: ATP synthase subunit g, mitochondrial-like [K02140]
  ATP6V1H (103677423): V-type proton ATPase subunit H [K02144]
  ATP6V1A (103678812): V-type proton ATPase catalytic subunit A [K02145; EC 7.1.2.2]
  ATP6V0D2 (103661399): V-type proton ATPase subunit d 2 [K02146]
  ATP6V0D1 (103673659): V-type proton ATPase subunit d 1 [K02146]
  ATP6V1B1 (103671376): V-type proton ATPase subunit B, kidney isoform [K02147]
  ATP6V1B2 (103676707): V-type proton ATPase subunit B, brain isoform [K02147]
  ATP6V1C2 (103660482): V-type proton ATPase subunit C 2 [K02148]
  ATP6V1C1 (103661526): V-type proton ATPase subunit C 1 isoform X1 [K02148]
  ATP6V1D (103671988): V-type proton ATPase subunit D isoform X1 [K02149]
  ATP6V1E2 (103671228): V-type proton ATPase subunit E 2 [K02150]
  ATP6V1E1 (103675697): V-type proton ATPase subunit E 1 [K02150]
  ATP6V1F (103676644): V-type proton ATPase subunit F [K02151]
  ATP6V1G3 (103657687): V-type proton ATPase subunit G 3 [K02152]
  ATP6V1G1 (103670393): V-type proton ATPase subunit G 1 [K02152]
  ATP6V1G2 (103682324): V-type proton ATPase subunit G 2 isoform X4 [K02152]
  ATP6V0E1 (103664487): V-type proton ATPase subunit e 1 [K02153]
  ATP6V0E2 (103668950): V-type proton ATPase subunit e 2 [K02153]
  ATP6V0A2 (103661250): V-type proton ATPase 116 kDa subunit a2 [K02154]
  ATP6V0A4 (103669049): V-type proton ATPase 116 kDa subunit a [K02154]
  ATP6V0A1 (103672574): V-type proton ATPase 116 kDa subunit a1 isoform X1 [K02154]
  TCIRG1 (103679623): V-type proton ATPase 116 kDa subunit a3 [K02154]
  ATP6V0C (103668497): V-type proton ATPase 16 kDa proteolipid subunit [K02155]
  COX1 (804864): cytochrome c oxidase subunit I [K02256; EC 7.1.1.9]
  103681316: cytochrome c oxidase assembly protein COX11, mitochondrial [K02258]
  103678788: cytochrome c oxidase copper chaperone [K02260]
  COX2 (804870): cytochrome c oxidase subunit II [K02261]
  COX3 (804869): cytochrome c oxidase subunit III [K02262]
  103673835: cytochrome c oxidase subunit 4 [K02263]
  103674346: cytochrome c oxidase subunit 4 [K02263]
  103679121: cytochrome c oxidase subunit 5a [K02264]
  103671191: cytochrome c oxidase subunit 5b [K02265]
  103679714: cytochrome c oxidase subunit 5b [K02265]
  103657893: cytochrome c oxidase subunit 6a [K02266]
  103673149: cytochrome c oxidase subunit 6a [K02266]
  103678327: cytochrome c oxidase subunit 6a [K02266]
  103675859: cytochrome c oxidase subunit 6b [K02267]
  103680303: cytochrome c oxidase subunit 6b [K02267]
  103682512: cytochrome c oxidase subunit 6b [K02267]
  103661502: cytochrome c oxidase subunit 6c [K02268]
  103657485: cytochrome c oxidase subunit 7a [K02270]
  COX7A2L (103671542): cytochrome c oxidase subunit 7a [K02270]
  103682538: cytochrome c oxidase subunit 7a [K02270]
  103656462: cytochrome c oxidase subunit 7b [K02271]
  103672701: cytochrome c oxidase subunit 7b [K02271]
  103675819: cytochrome c oxidase subunit 7b [K02271]
  103658816: cytochrome c oxidase subunit 7c [K02272]
  103672146: cytochrome c oxidase subunit 7c [K02272]
  103679417: cytochrome c oxidase subunit 8 [K02273]
  FUOM (103659631): fucose mutarotase isoform X1 [K02431; EC 5.1.3.29]
  GNPDA1 (103663714): glucosamine-6-phosphate isomerase 1 isoform X1 [K02564; EC 3.5.99.6]
  GNPDA2 (103672697): glucosamine-6-phosphate isomerase 2 [K02564; EC 3.5.99.6]
  NDST1 (103664817): bifunctional heparan sulfate N-deacetylase/N-sulfotransferase 1 [K02576; EC 3.5.1.-, 2.8.2.8]
  NDST2 (103667834): bifunctional heparan sulfate N-deacetylase/N-sulfotransferase 2 isoform X1 [K02577; EC 3.5.1.-, 2.8.2.8]
  NDST3 (103661774): bifunctional heparan sulfate N-deacetylase/N-sulfotransferase 3 [K02578; EC 3.5.1.-, 2.8.2.8]
  103661767: bifunctional heparan sulfate N-deacetylase/N-sulfotransferase 4 [K02579; EC 3.5.1.-, 2.8.2.8]
  SLC33A1 (103677602): LOW QUALITY PROTEIN: acetyl-coenzyme A transporter 1 [K03372; EC 2.3.1.-]
  ATP6V0B (103670801): V-type proton ATPase 21 kDa proteolipid subunit isoform X1 [K03661]
  ATP6AP1 (103679685): V-type proton ATPase subunit S1 [K03662]
  ST3GAL6 (103673244): type 2 lactosamine alpha-2,3-sialyltransferase isoform X1 [K03792; EC 2.4.3.6]
  NDUFS4 (103664628): NADH dehydrogenase [ubiquinone] iron-sulfur protein 4, mitochondrial [K03937]
  NDUFS5 (103666354): NADH dehydrogenase [ubiquinone] iron-sulfur protein 5 [K03938]
  103659515: NADH dehydrogenase (ubiquinone) Fe-S protein 6 [K03939]
  NDUFS6 (103679235): NADH dehydrogenase [ubiquinone] iron-sulfur protein 6, mitochondrial isoform X1 [K03939]
  NDUFV3 (103680708): NADH dehydrogenase [ubiquinone] flavoprotein 3, mitochondrial isoform X1 [K03944]
  103657024: NADH dehydrogenase (ubiquinone) 1 alpha subcomplex subunit 1 [K03945]
  103668224: NADH dehydrogenase (ubiquinone) 1 alpha subcomplex subunit 1 [K03945]
  103671508: NADH dehydrogenase (ubiquinone) 1 alpha subcomplex subunit 1 [K03945]
  NDUFA1 (103677743): NADH dehydrogenase [ubiquinone] 1 alpha subcomplex subunit 1 [K03945]
  121102487: NADH dehydrogenase (ubiquinone) 1 alpha subcomplex subunit 1 [K03945]
  NDUFA2 (103663752): NADH dehydrogenase [ubiquinone] 1 alpha subcomplex subunit 2 [K03946]
  103658087: NADH dehydrogenase (ubiquinone) 1 alpha subcomplex subunit 3 [K03947]
  NDUFA3 (103672884): NADH dehydrogenase [ubiquinone] 1 alpha subcomplex subunit 3 [K03947]
  103679251: NADH dehydrogenase (ubiquinone) 1 alpha subcomplex subunit 3 [K03947]
  COXFA4L2 (103656470): NADH dehydrogenase [ubiquinone] 1 alpha subcomplex subunit 4-like 2 [K03948]
  COXFA4 (103658820): cytochrome c oxidase subunit NDUFA4 [K03948]
  103661190: NADH dehydrogenase (ubiquinone) 1 alpha subcomplex subunit 4 [K03948]
  103676131: NADH dehydrogenase (ubiquinone) 1 alpha subcomplex subunit 4 [K03948]
  NDUFA5 (103676612): NADH dehydrogenase [ubiquinone] 1 alpha subcomplex subunit 5 [K03949]
  NDUFA6 (103674068): NADH dehydrogenase [ubiquinone] 1 alpha subcomplex subunit 6 [K03950]
  NDUFA7 (103681725): NADH dehydrogenase [ubiquinone] 1 alpha subcomplex subunit 7 [K03951]
  NDUFA8 (103670360): NADH dehydrogenase [ubiquinone] 1 alpha subcomplex subunit 8 [K03952]
  NDUFA9 (103675753): NADH dehydrogenase [ubiquinone] 1 alpha subcomplex subunit 9, mitochondrial isoform X1 [K03953]
  NDUFA10 (103662822): NADH dehydrogenase [ubiquinone] 1 alpha subcomplex subunit 10, mitochondrial isoform X1 [K03954]
  NDUFAB1 (103668899): acyl carrier protein, mitochondrial [K03955]
  NDUFA11 (103681700): NADH dehydrogenase [ubiquinone] 1 alpha subcomplex subunit 11 [K03956]
  NDUFB1 (103673805): NADH dehydrogenase [ubiquinone] 1 beta subcomplex subunit 1 [K03957]
  NDUFB2 (103669030): NADH dehydrogenase [ubiquinone] 1 beta subcomplex subunit 2, mitochondrial [K03958]
  NDUFB3 (103659737): NADH dehydrogenase [ubiquinone] 1 beta subcomplex subunit 3 [K03959]
  NDUFB4 (103678783): NADH dehydrogenase [ubiquinone] 1 beta subcomplex subunit 4 [K03960]
  NDUFB5 (103676116): NADH dehydrogenase [ubiquinone] 1 beta subcomplex subunit 5, mitochondrial isoform X2 [K03961]
  NDUFB6 (103667024): NADH dehydrogenase [ubiquinone] 1 beta subcomplex subunit 6 [K03962]
  NDUFB7 (103682114): NADH dehydrogenase [ubiquinone] 1 beta subcomplex subunit 7 [K03963]
  NDUFB8 (103677527): NADH dehydrogenase [ubiquinone] 1 beta subcomplex subunit 8, mitochondrial [K03964]
  NDUFB9 (103661621): NADH dehydrogenase [ubiquinone] 1 beta subcomplex subunit 9 [K03965]
  NDUFB10 (103668772): NADH dehydrogenase [ubiquinone] 1 beta subcomplex subunit 10 [K03966]
  NDUFC1 (103657962): NADH dehydrogenase [ubiquinone] 1 subunit C1, mitochondrial [K03967]
  NDUFC2 (103678138): NADH dehydrogenase [ubiquinone] 1 subunit C2 [K03968]
  GPAA1 (103656660): GPI-anchor transamidase subunit GAA1 [K05289]
  PIGK (103662993): GPI-anchor transamidase subunit K [K05290]
  PIGS (103667413): GPI-anchor transamidase subunit S [K05291]
  PIGT (103669872): GPI-anchor transamidase subunit T [K05292]
  PIGU (103669816): GPI-anchor transamidase subunit U [K05293]
  103658902: cytochrome c [K08738]
  103662923: cytochrome c [K08738]
  121104237: cytochrome c [K08738]
  B4GALNT3 (103675765): beta-1,4-N-acetylgalactosaminyltransferase 3 [K09656; EC 2.4.1.244]
  B4GALNT4 (103671083): N-acetyl-beta-glucosaminyl-glycoprotein 4-beta-N-acetylgalactosaminyltransferase 1 isoform X1 [K09657; EC 2.4.1.244]
  CHST8 (103679652): carbohydrate sulfotransferase 8 [K09672; EC 2.8.2.-]
  CHST9 (103663195): carbohydrate sulfotransferase 9 isoform X1 [K09673; EC 2.8.2.-]
  CHST10 (103671165): carbohydrate sulfotransferase 10 isoform X1 [K09674; EC 2.8.2.-]
  B3GAT2 (103657469): galactosylgalactosylxylosylprotein 3-beta-glucuronosyltransferase 2 [K10157; EC 2.4.1.135]
  FADS1 (103678230): acyl-CoA (8-3)-desaturase [K10224; EC 1.14.19.44]
  NDUFB11 (103669950): NADH dehydrogenase [ubiquinone] 1 beta subcomplex subunit 11, mitochondrial isoform X2 [K11351]
  NDUFA12 (103660109): NADH dehydrogenase [ubiquinone] 1 alpha subcomplex subunit 12 [K11352]
  103668219: NADH dehydrogenase (ubiquinone) 1 alpha subcomplex subunit 12 [K11352]
  NDUFA13 (103674915): NADH dehydrogenase [ubiquinone] 1 alpha subcomplex subunit 13 [K11353]
  PDHX (103659320): dihydrolipoamide dehydrogenase-binding protein of pyruvate dehydrogenase complex [K13997]
  PFKFB1 (103682099): 6-phosphofructo-2-kinase/fructose-2, 6-bisphosphatase 1 isoform X1 [K19028; EC 2.7.1.105, 3.1.3.46]
  PFKFB2 (103657667): 6-phosphofructo-2-kinase/fructose-2, 6-bisphosphatase 2 isoform X1 [K19029; EC 2.7.1.105, 3.1.3.46]
  PFKFB4 (103674847): 6-phosphofructo-2-kinase/fructose-2, 6-bisphosphatase 4 isoform X1 [K19030; EC 2.7.1.105, 3.1.3.46]

## Modules complete in this genome
  Steroid hormone biosynthesis, cholesterol => pregnenolone => progesterone (M00107)
  C21-Steroid hormone biosynthesis, progesterone => cortisol/cortisone (M00109)
  C19/C18-Steroid hormone biosynthesis, pregnenolone => androstenedione => estrone (M00110)
  Serine biosynthesis, glycerate-3P => serine (M00020)
  GABA (gamma-Aminobutyrate) shunt (M00027)
  Thyroid hormone biosynthesis, tyrosine => triiodothyronine/thyroxine (M00043)
  C10-C20 isoprenoid biosynthesis, non-plant eukaryotes (M00367)
  Urea cycle (M00029)
  Methionine degradation (M00035)
  Ubiquinone biosynthesis, eukaryotes, 4-hydroxybenzoate + polyprenyl-PP => ubiquinone (M00128)
  Ascorbate biosynthesis, animals, glucose-1P => ascorbate (M00129)
  Pyrimidine degradation, uracil => beta-alanine, thymine => 3-aminoisobutanoate (M00046)
  De novo purine biosynthesis, PRPP + glutamine => IMP (M00048)
  Adenine ribonucleotide biosynthesis, IMP => ADP,ATP (M00049)
  Guanine ribonucleotide biosynthesis, IMP => GDP,GTP (M00050)
  Pyrimidine ribonucleotide biosynthesis, UMP => UDP/UTP,CDP/CTP (M00052)
  Inositol phosphate metabolism, PI=> PIP2 => Ins(1,4,5)P3 => Ins(1,3,4,5)P4 (M00130)
  Inositol phosphate metabolism, Ins(1,3,4,5)P4 => Ins(1,3,4)P3 => myo-inositol (M00131)
  Inositol phosphate metabolism, Ins(1,3,4)P3 => phytate (M00132)
  Polyamine biosynthesis, arginine => ornithine => putrescine (M00134)
  Lysine degradation, lysine => saccharopine => acetoacetyl-CoA (M00032)
  Deoxyribonucleotide biosynthesis, ADP/GDP/CDP/UDP => dATP/dGTP/dCTP/dUTP (M00053)
  Methionine salvage pathway (M00034)
  Leucine degradation, leucine => acetoacetate + acetyl-CoA (M00036)
  beta-Oxidation, acyl-CoA synthesis (M00086)
  GABA biosynthesis, eukaryotes, putrescine => GABA (M00135)
  GPI-anchor biosynthesis, core oligosaccharide (M00065)
  Lactosylceramide biosynthesis (M00066)
  C1-unit interconversion, eukaryotes (M00141)
  NADH:ubiquinone oxidoreductase, mitochondria (M00142)
  N-glycan precursor biosynthesis (M00055)
  O-glycan biosynthesis, mucin type core (M00056)
  Glycosaminoglycan biosynthesis, linkage tetrasaccharide (M00057)
  Glycosaminoglycan biosynthesis, chondroitin sulfate backbone (M00058)
  Glycosaminoglycan biosynthesis, heparan sulfate backbone (M00059)
  Cysteine biosynthesis, homocysteine + serine => cysteine (M00338)
  Melatonin biosynthesis, animals, tryptophan => serotonin => melatonin (M00037)
  Tryptophan metabolism, tryptophan => kynurenine => 2-aminomuconate (M00038)
  Catecholamine biosynthesis, tyrosine => dopamine => noradrenaline => adrenaline (M00042)
  Tyrosine degradation, tyrosine => homogentisate (M00044)
  Histidine degradation, histidine => N-formiminoglutamate => glutamate (M00045)
  Creatine pathway (M00047)
  NADH dehydrogenase (ubiquinone) Fe-S protein/flavoprotein complex, mitochondria (M00143)
  NADH dehydrogenase (ubiquinone) 1 alpha subcomplex (M00146)
  NADH dehydrogenase (ubiquinone) 1 beta subcomplex (M00147)
  Citrate cycle, first carbon oxidation, oxaloacetate => 2-oxoglutarate (M00010)
  Glycolysis, core module involving three-carbon compounds (M00002)
  Gluconeogenesis, oxaloacetate => fructose-6P (M00003)
  Pentose phosphate pathway (Pentose phosphate cycle) (M00004)
  PRPP biosynthesis, ribose-5P => PRPP (M00005)
  Pentose phosphate pathway, oxidative phase, glucose-6P => ribulose-5P (M00006)
  Glycolysis (Embden-Meyerhof pathway), glucose => pyruvate (M00001)
  Glutathione biosynthesis, glutamate => glutathione (M00118)
  Fatty acid elongation in endoplasmic reticulum (M00415)
  Pentose phosphate pathway, non-oxidative phase, fructose-6P => ribose-5P (M00007)
  Cholecalciferol biosynthesis (M00103)
  Conjugated bile acid biosynthesis, cholate => taurocholate/glycocholate (M00106)
  Glucuronate pathway (uronate pathway) (M00014)
  Proline biosynthesis, glutamate => proline (M00015)
  C5 isoprenoid biosynthesis, mevalonate pathway (M00095)
  Acylglycerol degradation (M00098)
  Sphingosine biosynthesis (M00099)
  Sphingosine degradation (M00100)
  Cholesterol biosynthesis, FPP => cholesterol (M00101)
  Propanoyl-CoA metabolism, propanoyl-CoA => succinyl-CoA (M00741)
  Cytochrome bc1 complex respiratory unit (M00151)
  Cytochrome bc1 complex (M00152)
  Cytochrome c oxidase (M00154)
  UDP-Glc biosynthesis, Glc => UDP-Glc (M00549)
  Betaine biosynthesis, choline => betaine (M00555)
  Glycine cleavage system (M00621)
  Galactose degradation, Leloir pathway, galactose => alpha-D-glucose-1P (M00632)
  UDP-Gal biosynthesis, Gal => UDP-Gal (M00554)
  Sulfoglycolipids biosynthesis, ceramide/1-alkyl-2-acylglycerol => sulfatide/seminolipid (M00067)
  Glycosphingolipid biosynthesis, globo-series, LacCer => Gb4Cer (M00068)
  Glycosphingolipid biosynthesis, ganglio series, LacCer => GT3 (M00069)
  Glycosphingolipid biosynthesis, lacto-series, LacCer => Lc4Cer (M00070)
  Glycosphingolipid biosynthesis, neolacto-series, LacCer => nLc4Cer (M00071)
  N-glycosylation by oligosaccharyltransferase (M00072)
  N-glycan precursor trimming (M00073)
  N-glycan biosynthesis, complex type (M00075)
  Dermatan sulfate degradation (M00076)
  Chondroitin sulfate degradation (M00077)
  F-type ATPase, eukaryotes (M00158)
  V-type ATPase, eukaryotes (M00160)
  Heparan sulfate degradation (M00078)
  Keratan sulfate degradation (M00079)
  Fatty acid biosynthesis, initiation (M00082)
  Fatty acid biosynthesis, elongation (M00083)
  Pyruvate oxidation, pyruvate => acetyl-CoA (M00307)
  Fatty acid elongation in mitochondria (M00085)
  beta-Oxidation (M00087)
  Triacylglycerol biosynthesis (M00089)
  Phosphatidylcholine (PC) biosynthesis, choline => PC (M00090)
  Phosphatidylcholine (PC) biosynthesis, PE => PC (M00091)
  Phosphatidylethanolamine (PE) biosynthesis, ethanolamine => PE (M00092)
  Ceramide biosynthesis (M00094)
  beta-Oxidation, peroxisome, VLCFA (M00861)
  Fatty acid biosynthesis in mitochondria, animals (M00873)
  Heme biosynthesis, animals and fungi, glycine => heme (M00868)
  Tetrahydrobiopterin biosynthesis, GTP => BH4 (M00842)
  Arginine biosynthesis, ornithine => arginine (M00844)
  Glycogen degradation, glycogen => glucose-6P (M00855)
  Glycogen biosynthesis, glucose-1P => glycogen/starch (M00854)
  Lipoic acid biosynthesis, eukaryotes, octanoyl-ACP => dihydrolipoyl-H (M00882)
  Lipoic acid biosynthesis, animals and bacteria, octanoyl-ACP => dihydrolipoyl-H => dihydrolipoyl-E2 (M00883)
  Molybdenum cofactor biosynthesis, GTP => molybdenum cofactor (M00880)
  UDP-GlcNAc biosynthesis, eukaryotes, Fru-6P => UDP-GlcNAc (M00892)
  beta-Oxidation, peroxisome, tri/dihydroxycholestanoyl-CoA => choloyl/chenodeoxycholoyl-CoA (M00862)
  Pyrimidine deoxyribonucleotide biosynthesis, UDP => dTTP (M00938)
  Proline degradation, proline => glutamate (M00970)
  Proline metabolism (M00972)
  Guanine ribonucleotide degradation, GMP => Urate (M00959)
  CMP-Neu5Ac/Neu5Gc biosynthesis, animals, UDP-GlcNAc => CMP-Neu5Ac => CMP-Neu5Gc (M00955)
  Betaine metabolism, animals, betaine => glycine (M00974)
  Adenine ribonucleotide degradation, AMP => Urate (M00958)
  NAD biosynthesis, tryptophan => quinolinate => NAD (M00912)
  GDP-L-Fuc biosynthesis, GDP-Man => GDP-L-Fuc (M01016)
  C19-Steroid hormone biosynthesis (androgen backdoor pathway), pregnenolone => androsterone => dihydrotestosterone (M00977)
  GPI-anchor remodeling (M00983)
  UDP-GlcNAc biosynthesis, GlcNAc => UDP-GlcNAc (M01003)
  GDP-Man biosynthesis, Man => GDP-Man (M01015)
  GDP-L-Fuc biosynthesis, L-Fuc => GDP-L-Fuc (M01001)
  GDP-Man biosynthesis, Fru-6P => GDP-Man (M01000)
  C19-Steroid hormone biosynthesis, pregnenolone => testosterone => dihydrotestosterone (M00976)

## Related pathways
  Glycolysis / Gluconeogenesis; Citrate cycle (TCA cycle); Pentose phosphate pathway; Pentose and glucuronate interconversions; Fructose and mannose metabolism; Galactose metabolism; Ascorbate and aldarate metabolism; Fatty acid biosynthesis; Fatty acid elongation; Fatty acid degradation; Steroid biosynthesis; Primary bile acid biosynthesis; Ubiquinone and other terpenoid-quinone biosynthesis; Steroid hormone biosynthesis; Oxidative phosphorylation; Arginine biosynthesis; Purine metabolism; Caffeine metabolism; Pyrimidine metabolism; Alanine, aspartate and glutamate metabolism; Glycine, serine and threonine metabolism; Cysteine and methionine metabolism; Valine, leucine and isoleucine degradation; Valine, leucine and isoleucine biosynthesis; Lysine degradation; Arginine and proline metabolism; Histidine metabolism; Tyrosine metabolism; Phenylalanine metabolism; Tryptophan metabolism; Phenylalanine, tyrosine and tryptophan biosynthesis; beta-Alanine metabolism; Taurine and hypotaurine metabolism; Phosphonate and phosphinate metabolism; Selenocompound metabolism; D-Amino acid metabolism; Glutathione metabolism; Starch and sucrose metabolism; N-Glycan biosynthesis; Other glycan degradation; Mucin type O-glycan biosynthesis; Various types of N-glycan biosynthesis; Other types of O-glycan biosynthesis; Mannose type O-glycan biosynthesis; Amino sugar and nucleotide sugar metabolism; Neomycin, kanamycin and gentamicin biosynthesis; Glycosaminoglycan degradation; Glycosaminoglycan biosynthesis - chondroitin sulfate / dermatan sulfate; Glycosaminoglycan biosynthesis - keratan sulfate; Glycosaminoglycan biosynthesis - heparan sulfate / heparin; Biosynthesis of various nucleotide sugars; Glycerolipid metabolism; Inositol phosphate metabolism; Glycosylphosphatidylinositol (GPI)-anchor biosynthesis; Glycerophospholipid metabolism; Ether lipid metabolism; Arachidonic acid metabolism; Linoleic acid metabolism; alpha-Linolenic acid metabolism; Sphingolipid metabolism; Glycosphingolipid biosynthesis - lacto and neolacto series; Glycosphingolipid biosynthesis - globo and isoglobo series; Glycosphingolipid biosynthesis - ganglio series; Pyruvate metabolism; Glyoxylate and dicarboxylate metabolism; Propanoate metabolism; Butanoate metabolism; One carbon pool by folate; Thiamine metabolism; Riboflavin metabolism; Vitamin B6 metabolism; Nicotinate and nicotinamide metabolism; Pantothenate and CoA biosynthesis; Biotin metabolism; Lipoic acid metabolism; Folate biosynthesis; Retinol metabolism; Porphyrin metabolism; Terpenoid backbone biosynthesis; Nitrogen metabolism; Sulfur metabolism; Metabolism of xenobiotics by cytochrome P450; Drug metabolism - cytochrome P450; Drug metabolism - other enzymes; Biosynthesis of unsaturated fatty acids
